Pathway: Fructose and mannose metabolism - Streptomyces sp. 4F
KEGG pathway strf00051
Organism: Streptomyces sp. 4F (Prokaryotes > Bacteria > Actinomycetota > Streptomyces)
Derived from the reference map by orthology, which does not show that the pathway is active here.
Class: Metabolism > Carbohydrate metabolism

GDP-Man biosynthesis, Fru-6P => GDP-Man (module M01000, complete in this genome)
Step 1: D-Fructose 6-phosphate <=> D-Mannose 6-phosphate. D-Mannose 6-phosphate <=> D-Fructose 6-phosphate (R00772, EC 5.3.1.8). Catalysed by mannose-6-phosphate isomerase: ASR50_20190.
Step 2: D-Mannose 6-phosphate <=> D-Mannose 1-phosphate (R01818, EC 5.4.2.8). Catalysed by phosphomannomutase: manB (ASR50_20180), ASR50_22535; mannose-1-phosphate guanylyltransferase / phosphomannomutase: ASR50_06535.
Step 3: D-Mannose 1-phosphate => GDP-mannose. GTP + D-Mannose 1-phosphate <=> Diphosphate + GDP-mannose (R00885, EC 2.7.7.13). Catalysed by mannose-1-phosphate guanylyltransferase: ASR50_20125; mannose-1-phosphate guanylyltransferase / phosphomannomutase: ASR50_06535.

Further reactions
D-Fructose => D-Fructose 6-phosphate. ATP + D-Fructose <=> ADP + D-Fructose 6-phosphate (R00760, EC 2.7.1.4). Catalysed by fructokinase: ASR50_09540.
D-Fructose 6-phosphate => D-Fructose 1,6-bisphosphate. ATP + D-Fructose 6-phosphate <=> ADP + D-Fructose 1,6-bisphosphate (R00756, EC 2.7.1.11). Catalysed by ATP-dependent phosphofructokinase / diphosphate-dependent phosphofructokinase: ASR50_05880, ASR50_10350, ASR50_24575.
D-Fructose 1,6-bisphosphate => D-Fructose 6-phosphate. D-Fructose 1,6-bisphosphate + H2O <=> D-Fructose 6-phosphate + Orthophosphate (R00762, EC 3.1.3.11). Catalysed by fructose-1,6-bisphosphatase II: ASR50_23045.
D-Fructose 6-phosphate <=> D-Fructose 1,6-bisphosphate. Diphosphate + D-Fructose 6-phosphate <=> Orthophosphate + D-Fructose 1,6-bisphosphate (R00764, EC 2.7.1.90). Catalysed by ATP-dependent phosphofructokinase / diphosphate-dependent phosphofructokinase: ASR50_05880, ASR50_10350, ASR50_24575.
D-Fructose 1,6-bisphosphate <=> D-Glyceraldehyde 3-phosphate. D-Fructose 1,6-bisphosphate <=> Glycerone phosphate + D-Glyceraldehyde 3-phosphate (R01068, EC 4.1.2.13). Catalysed by fructose-bisphosphate aldolase, class II: ASR50_15530, ASR50_33830.
D-Glyceraldehyde 3-phosphate <=> Glycerone phosphate (R01015, EC 5.3.1.1). Catalysed by triosephosphate isomerase (TIM): ASR50_09485.
D-Fructose 1-phosphate <=> Glycerone phosphate + D-Glyceraldehyde (R02568, EC 4.1.2.13). Catalysed by fructose-bisphosphate aldolase, class II: ASR50_15530, ASR50_33830.
D-Fructose 1-phosphate => D-Fructose 1,6-bisphosphate. ATP + D-Fructose 1-phosphate <=> ADP + D-Fructose 1,6-bisphosphate (R13203, EC 2.7.1.56). Catalysed by 1-phosphofructokinase: ASR50_19310.
D-Fructose => D-Fructose 1-phosphate. Protein N(pi)-phospho-L-histidine + D-Fructose <=> Protein histidine + D-Fructose 1-phosphate (R03232, EC 2.7.1.202). Catalysed by fructose PTS system EIIBC or EIIC component: ASR50_19315.
GDP-mannose => GDP-D-mannuronate. GDP-mannose + H2O + 2 NAD+ <=> GDP-D-mannuronate + 2 NADH + 2 H+ (R00880, EC 1.1.1.132). Catalysed by GDP-mannose 6-dehydrogenase: ASR50_26930.
L-Rhamnose <=> L-Rhamnulose (R02437, EC 5.3.1.14). Catalysed by L-rhamnose isomerase / sugar isomerase: ASR50_32235.
L-Rhamnulose => L-Rhamnulose 1-phosphate. ATP + L-Rhamnulose <=> ADP + L-Rhamnulose 1-phosphate (R03014, EC 2.7.1.5). Catalysed by rhamnulokinase: ASR50_32225.
alpha-D-Glucose <=> D-Fructose (R00878, EC 5.3.1.5). Catalysed by xylose isomerase: ASR50_05775.
D-Sorbitol => alpha-D-Glucose. D-Sorbitol + Oxygen <=> alpha-D-Glucose + Hydrogen peroxide (R11620, EC 1.1.3.41). Catalysed by alditol oxidase: ASR50_28020.
L-Fuculose 1-phosphate => (S)-Lactaldehyde + Glycerone phosphate. L-Fuculose 1-phosphate <=> Glycerone phosphate + (S)-Lactaldehyde (R02262, EC 4.1.2.17). Catalysed by L-fuculose-phosphate aldolase: ASR50_08950.
D-Allose 6-phosphate <=> D-Allulose 6-phosphate (R09030, EC 5.3.1.6). Catalysed by ribose 5-phosphate isomerase B: ASR50_05935, ASR50_12705.
L-Fucose => L-Fucono-1,5-lactone. L-Fucose + NAD+ <=> L-Fucono-1,5-lactone + NADH + H+ (R08926, EC 1.1.1.122). Catalysed by D-threo-aldose 1-dehydrogenase: ASR50_31815, ASR50_32045.
D-Mannitol 1-phosphate <=> Mannitol. D-Mannitol 1-phosphate + H2O <=> Mannitol + Orthophosphate (R02167, EC 3.1.3.22). Catalysed by mannitol-1-/sugar-/sorbitol-6-phosphatase: ASR50_07415, ASR50_11335.

Compounds on the reference map, across all species
D-Fructose 6-phosphate; D-Fructose; GDP-mannose; Glycerone phosphate; D-Glyceraldehyde 3-phosphate; D-Mannose; (S)-Lactate; L-Sorbose; alpha-D-Glucose; D-Mannose 6-phosphate; GDP-L-fucose; D-Fructose 1,6-bisphosphate; Mannitol; (S)-Lactaldehyde; Mannan; L-Rhamnose; D-Glyceraldehyde; D-Mannose 1-phosphate; D-Mannitol 1-phosphate; beta-D-Fructose 2,6-bisphosphate; D-Sorbitol; L-Rhamnulose; GDP-D-mannuronate; L-Fucose; D-Fructose 1-phosphate; Sorbitol 6-phosphate; L-Fuculose 1-phosphate; L-Rhamnulose 1-phosphate; GDP-4-dehydro-6-deoxy-D-mannose; Fructan; D-Allose; L-Fuconate; L-Fuculose; (Alginate)n; L-Rhamnonate; L-Rhamnofuranose; 1,4-beta-D-Mannan; Sorbose 1-phosphate; D-Allose 6-phosphate; GDP-6-deoxy-D-talose; L-Fucose 1-phosphate; L-Rhamnono-1,4-lactone; GDP-6-deoxy-D-mannose; beta-D-Fructose 2-phosphate; 2-Dehydro-3-deoxy-L-fuconate; 2-Dehydro-3-deoxy-L-rhamnonate; (beta-D-Mannuronate)n; Oligouronide with 4-deoxy-alpha-L-erythro-hex-4-enopyranuronosyl group; ADP-mannose; 2-(alpha-D-Mannosyl)-3-phosphoglycerate; 2-O-(alpha-D-Mannosyl)-D-glycerate; L-Fucono-1,5-lactone; D-Allulose 6-phosphate; 2,4-Diketo-3-deoxy-L-fuconate; beta-L-Fucopyranose

Modules complete in this genome
GDP-Man biosynthesis, Fru-6P => GDP-Man (M01000)

Related pathways
Glycolysis / Gluconeogenesis; Galactose metabolism; Ascorbate and aldarate metabolism; Amino sugar and nucleotide sugar metabolism; Pyruvate metabolism
